One subsystem of ecoli (jotech/gapseq), a genome-scale metabolic model of an organism or community that the file does not name: 11 reactions and 6 genes.

1. 5,6-Dihydrouracil:NADP+ oxidoreductase, EC 1.3.1.2
   NADP + Hydrouracil <-> H+ + NADPH + Uracil  (cytosol)
   Genes: NP_416963.1 or NP_417363.2 or NP_417680.1

2. 5,6-Dihydrothymine:NADP+ oxidoreductase, EC 1.3.1.2
   NADP + Dihydrothymine <-> H+ + NADPH + Thymine  (cytosol)
   Genes: NP_416963.1 or NP_417363.2 or NP_417680.1

3. 5,6-Dihydrouracil amidohydrolase, EC 3.5.2.2
   H2O + Hydrouracil -> H+ + 3-Ureidopropanoate  (cytosol)
   Genes: NP_417349.4

4. N-Carbamoyl-beta-alanine amidohydrolase, EC 3.5.1.6
   H2O + 2 H+ + 3-Ureidopropanoate -> CO2 + NH3 + beta-Alanine  (cytosol)
   Genes: NP_414754.1 or NP_415049.1

5. 5,6-Dihydrothymine amidohydrolase, EC 3.5.2.2
   H2O + Dihydrothymine <-> H+ + 3-Ureidoisobutyrate  (cytosol)
   Genes: NP_417349.4

6. 3-Ureidoisobutyrate amidohydrolase, EC 3.5.1.6
   H2O + 2 H+ + 3-Ureidoisobutyrate -> CO2 + NH3 + 3-Aminoisobutanoate  (cytosol)
   Genes: NP_414754.1 or NP_415049.1

7. 3-Ureidoisobutyrate amidohydrolase, EC 3.5.1.6
   H2O + 2 H+ + 3-Ureidoisobutyrate -> CO2 + NH3 + D-3-Amino-isobutanoate  (cytosol)
   Genes: NP_414754.1 or NP_415049.1

8. 3-Ureidoisobutyrate amidohydrolase, EC 3.5.1.6
   H2O + 2 H+ + 3-Ureidoisobutyrate -> CO2 + NH3 + L-3-Amino-isobutyrate  (cytosol)
   Genes: NP_414754.1 or NP_415049.1

9. 5,6-dihydro-5-fluorouracil:NADP+ 5-oxidoreductase, EC 1.3.1.2
   H+ + NADPH + 5-FU <-> NADP + 5-Fluorodihydrouracil  (cytosol)
   Genes: NP_416963.1 or NP_417363.2 or NP_417680.1

10. 5,6-dihydro-5-fluorouracil amidohydrolase, EC 3.5.2.2
   H2O + 5-Fluorodihydrouracil <-> H+ + 2-Fluoro-3-ureidopropionic acid  (cytosol)
   Genes: NP_417349.4

11. alpha-fluoro-beta-ureidopropionic acid amidohydrolase, EC 3.5.1.6
   H2O + 2 H+ + 2-Fluoro-3-ureidopropionic acid -> CO2 + NH3 + alpha-Fluoro-beta-alanine  (cytosol)
   Genes: NP_414754.1 or NP_415049.1

Genes: NP_414754.1, NP_415049.1, NP_416963.1, NP_417363.2, NP_417680.1, NP_417349.4

Subsystem: uracil degradation I (reductive)